A KEGG organism pathway
Organism: Buchnera aphidicola G002 (Myzus persicae) (Prokaryotes > Bacteria > Enterobacteria > Buchnera) (part 1 of 2)
Derived from the reference map by orthology, which does not show that the pathway is active here.

Reaction sequence 1:
Step 1: 5-Phospho-alpha-D-ribose 1-diphosphate <=> 1-(5-Phospho-D-ribosyl)-ATP. 1-(5-Phospho-D-ribosyl)-ATP + Diphosphate <=> ATP + 5-Phospho-alpha-D-ribose 1-diphosphate (R01071, EC 2.4.2.17). Catalysed by ATP phosphoribosyltransferase: hisg (BUMPG002_CDS00497).
Step 2: 1-(5-Phospho-D-ribosyl)-ATP <=> Phosphoribosyl-AMP. 1-(5-Phospho-D-ribosyl)-ATP + H2O <=> Phosphoribosyl-AMP + Diphosphate (R04035, EC 3.6.1.31). Catalysed by phosphoribosyl-AMP cyclohydrolase / phosphoribosyl-ATP pyrophosphohydrolase: hisi (BUMPG002_CDS00490).
Step 3: Phosphoribosyl-AMP <=> 5-(5-Phospho-D-ribosylaminoformimino)-1-(5-phosphoribosyl)-imidazole-4-carboxamide. Phosphoribosyl-AMP + H2O <=> 5-(5-Phospho-D-ribosylaminoformimino)-1-(5-phosphoribosyl)-imidazole-4-carboxamide (R04037, EC 3.5.4.19). Catalysed by phosphoribosyl-AMP cyclohydrolase / phosphoribosyl-ATP pyrophosphohydrolase: hisi.
Step 4: 5-(5-Phospho-D-ribosylaminoformimino)-1-(5-phosphoribosyl)-imidazole-4-carboxamide <=> N-(5'-Phospho-D-1'-ribulosylformimino)-5-amino-1-(5''-phospho-D-ribosyl)-4-imidazolecarboxamide (R04640, EC 5.3.1.16). Catalysed by phosphoribosylformimino-5-aminoimidazole carboxamide ribotide isomerase: hisa (BUMPG002_CDS00492).
Step 5: N-(5'-Phospho-D-1'-ribulosylformimino)-5-amino-1-(5''-phospho-D-ribosyl)-4-imidazolecarboxamide <=> D-erythro-1-(Imidazol-4-yl)glycerol 3-phosphate. N-(5'-Phospho-D-1'-ribulosylformimino)-5-amino-1-(5''-phospho-D-ribosyl)-4-imidazolecarboxamide + L-Glutamine <=> D-erythro-1-(Imidazol-4-yl)glycerol 3-phosphate + 1-(5'-Phosphoribosyl)-5-amino-4-imidazolecarboxamide + L-Glutamate (R04558, EC 4.3.2.10). Catalysed by imidazole glycerol-phosphate synthase subunit HisF: hisf (BUMPG002_CDS00491); imidazole glycerol-phosphate synthase subunit HisH: hish (BUMPG002_CDS00493).
Step 6: D-erythro-1-(Imidazol-4-yl)glycerol 3-phosphate <=> 3-(Imidazol-4-yl)-2-oxopropyl phosphate. D-erythro-1-(Imidazol-4-yl)glycerol 3-phosphate <=> 3-(Imidazol-4-yl)-2-oxopropyl phosphate + H2O (R03457, EC 4.2.1.19). Catalysed by imidazoleglycerol-phosphate dehydratase / histidinol-phosphatase: hisb (BUMPG002_CDS00494).
Step 7: 3-(Imidazol-4-yl)-2-oxopropyl phosphate <=> L-Histidinol phosphate. L-Histidinol phosphate + 2-Oxoglutarate <=> 3-(Imidazol-4-yl)-2-oxopropyl phosphate + L-Glutamate (R03243, EC 2.6.1.9). Catalysed by histidinol-phosphate aminotransferase: hisc (BUMPG002_CDS00495).
Step 8: L-Histidinol phosphate <=> L-Histidinol. L-Histidinol phosphate + H2O <=> L-Histidinol + Orthophosphate (R03013, EC 3.1.3.15). Catalysed by imidazoleglycerol-phosphate dehydratase / histidinol-phosphatase: hisb.
Step 9: L-Histidinol <=> L-Histidinal. L-Histidinol + NAD+ <=> L-Histidinal + NADH + H+ (R03012, EC 1.1.1.23). Catalysed by histidinol dehydrogenase: hisd (BUMPG002_CDS00496).
Step 10: L-Histidinal <=> L-Histidine. L-Histidinal + H2O + NAD+ <=> L-Histidine + NADH + H+ (R01163, EC 1.1.1.23). Catalysed by histidinol dehydrogenase: hisd.

Reaction sequence 2:
Step 1: Phosphoenolpyruvate + D-Erythrose 4-phosphate <=> 2-Dehydro-3-deoxy-D-arabino-heptonate 7-phosphate. Phosphoenolpyruvate + D-Erythrose 4-phosphate + H2O <=> 2-Dehydro-3-deoxy-D-arabino-heptonate 7-phosphate + Orthophosphate (R01826, EC 2.5.1.54). Catalysed by 3-deoxy-7-phosphoheptulonate synthase: aroh (BUMPG002_CDS00473).
Step 2: 2-Dehydro-3-deoxy-D-arabino-heptonate 7-phosphate <=> 3-Dehydroquinate. 2-Dehydro-3-deoxy-D-arabino-heptonate 7-phosphate <=> 3-Dehydroquinate + Orthophosphate (R03083, EC 4.2.3.4). Catalysed by 3-dehydroquinate synthase: arob (BUMPG002_CDS00065).
Step 3: 3-Dehydroquinate <=> 3-Dehydroshikimate. 3-Dehydroquinate <=> 3-Dehydroshikimate + H2O (R03084, EC 4.2.1.10). Catalysed by 3-dehydroquinate dehydratase II: arod (BUMPG002_CDS00198).
Step 4: 3-Dehydroshikimate <=> Shikimate. Shikimate + NADP+ <=> 3-Dehydroshikimate + NADPH + H+ (R02413, EC 1.1.1.25). Catalysed by shikimate dehydrogenase: aroe (BUMPG002_CDS00109).
Step 5: Shikimate <=> Shikimate 3-phosphate. ATP + Shikimate <=> ADP + Shikimate 3-phosphate (R02412, EC 2.7.1.71). Catalysed by shikimate kinase: arok (BUMPG002_CDS00064).
Step 6: Shikimate 3-phosphate <=> 5-O-(1-Carboxyvinyl)-3-phosphoshikimate. Phosphoenolpyruvate + Shikimate 3-phosphate <=> Orthophosphate + 5-O-(1-Carboxyvinyl)-3-phosphoshikimate (R03460, EC 2.5.1.19). Catalysed by 3-phosphoshikimate 1-carboxyvinyltransferase: aroa (BUMPG002_CDS00285).
Step 7: 5-O-(1-Carboxyvinyl)-3-phosphoshikimate <=> Chorismate. 5-O-(1-Carboxyvinyl)-3-phosphoshikimate <=> Chorismate + Orthophosphate (R01714, EC 4.2.3.5). Catalysed by chorismate synthase: aroc (BUMPG002_CDS00499).

Reaction sequence 3:
Step 1: L-Aspartate <=> 4-Phospho-L-aspartate. ATP + L-Aspartate <=> ADP + 4-Phospho-L-aspartate (R00480, EC 2.7.2.4). Catalysed by bifunctional aspartokinase / homoserine dehydrogenase 1: thra (BUMPG002_CDS00402).
Step 2: 4-Phospho-L-aspartate <=> L-Aspartate 4-semialdehyde. L-Aspartate 4-semialdehyde + Orthophosphate + NADP+ <=> 4-Phospho-L-aspartate + NADPH + H+ (R02291, EC 1.2.1.11). Catalysed by aspartate-semialdehyde dehydrogenase: asd (BUMPG002_CDS00151).
Step 3: L-Aspartate 4-semialdehyde <=> L-Homoserine. L-Homoserine + NAD+ <=> L-Aspartate 4-semialdehyde + NADH + H+ (R01773, EC 1.1.1.3). Catalysed by bifunctional aspartokinase / homoserine dehydrogenase 1: thra. Alternatively: L-Homoserine + NADP+ <=> L-Aspartate 4-semialdehyde + NADPH + H+ (R01775, EC 1.1.1.3). Catalysed by bifunctional aspartokinase / homoserine dehydrogenase 1: thra.
Step 4: L-Homoserine <=> O-Phospho-L-homoserine. ATP + L-Homoserine <=> ADP + O-Phospho-L-homoserine (R01771, EC 2.7.1.39). Catalysed by homoserine kinase: thrb (BUMPG002_CDS00403).
Step 5: O-Phospho-L-homoserine <=> L-Threonine. O-Phospho-L-homoserine + H2O <=> L-Threonine + Orthophosphate (R01466, EC 4.2.3.1). Catalysed by threonine synthase: thrc (BUMPG002_CDS00404).

Reaction sequence 4:
Step 1: 3-Methyl-2-oxobutanoic acid + Acetyl-CoA <=> alpha-Isopropylmalate. alpha-Isopropylmalate + CoA <=> Acetyl-CoA + 3-Methyl-2-oxobutanoic acid + H2O (R01213, EC 2.3.3.13). Catalysed by 2-isopropylmalate synthase: leuA (BUMPG002pLeu00004).
Step 2: alpha-Isopropylmalate <=> (2R,3S)-3-Isopropylmalate. alpha-Isopropylmalate <=> 2-Isopropylmaleate + H2O (R03968, EC 4.2.1.33). Catalysed by 3-isopropylmalate/(R)-2-methylmalate dehydratase large subunit: leuC (BUMPG002pLeu00006); 3-isopropylmalate/(R)-2-methylmalate dehydratase small subunit: leuD (BUMPG002pLeu00007). Then: (2R,3S)-3-Isopropylmalate <=> 2-Isopropylmaleate + H2O (R04001, EC 4.2.1.33). Catalysed by 3-isopropylmalate/(R)-2-methylmalate dehydratase large subunit: leuC; 3-isopropylmalate/(R)-2-methylmalate dehydratase small subunit: leuD.
Step 3: (2R,3S)-3-Isopropylmalate => 4-Methyl-2-oxopentanoate. (2R,3S)-3-Isopropylmalate + NAD+ <=> (2S)-2-Isopropyl-3-oxosuccinate + NADH + H+ (R04426, EC 1.1.1.85). Catalysed by 3-isopropylmalate dehydrogenase: leuB (BUMPG002pLeu00005). Then: 4-Methyl-2-oxopentanoate + CO2 <=> (2S)-2-Isopropyl-3-oxosuccinate (R01652). Non-enzymatic.

Reaction sequence 5:
Step 1: L-Serine <=> O-Acetyl-L-serine. L-Serine + Acetyl-CoA <=> O-Acetyl-L-serine + CoA (R00586, EC 2.3.1.30). Catalysed by serine O-acetyltransferase: cyse (BUMPG002_CDS00537).
Step 2: O-Acetyl-L-serine + Hydrogen sulfide <=> L-Cysteine. O-Acetyl-L-serine + Hydrogen sulfide <=> L-Cysteine + Acetate (R00897, EC 2.5.1.47). Catalysed by cysteine synthase: cysk (BUMPG002_CDS00525).

Reaction sequence 6 (genes listed for only part of it):
Step 1: Pyruvate <=> (S)-2-Acetolactate. (S)-2-Acetolactate + CO2 <=> 2 Pyruvate (R00226, EC 2.2.1.6). Catalysed by acetolactate synthase I/II/III large subunit: ilvi (BUMPG002_CDS00369); acetolactate synthase I/III small subunit: ilvh (BUMPG002_CDS00370).
Step 2: (S)-2-Acetolactate <=> 3-Hydroxy-3-methyl-2-oxobutanoic acid (R05071, EC 1.1.1.86). Catalysed by ketol-acid reductoisomerase: ilvc (BUMPG002_CDS00009).
Step 3: 3-Hydroxy-3-methyl-2-oxobutanoic acid <=> (R)-2,3-Dihydroxy-3-methylbutanoate. (R)-2,3-Dihydroxy-3-methylbutanoate + NADP+ <=> 3-Hydroxy-3-methyl-2-oxobutanoic acid + NADPH + H+ (R04440, EC 1.1.1.86). Catalysed by ketol-acid reductoisomerase: ilvc.
  Alternative to steps 2-3: (S)-2-Acetolactate => (R)-2,3-Dihydroxy-3-methylbutanoate. (R)-2,3-Dihydroxy-3-methylbutanoate + NADP+ <=> (S)-2-Acetolactate + NADPH + H+ (R04439, EC 1.1.1.86). Catalysed by ketol-acid reductoisomerase: ilvc.
Step 4: (R)-2,3-Dihydroxy-3-methylbutanoate <=> 3-Methyl-2-oxobutanoic acid. (R)-2,3-Dihydroxy-3-methylbutanoate <=> 3-Methyl-2-oxobutanoic acid + H2O (R04441, EC 4.2.1.9). Catalysed by dihydroxy-acid dehydratase: ilvd (BUMPG002_CDS00008).
Step 5: 3-Methyl-2-oxobutanoic acid <=> L-Valine. Reaction R01214. No gene is listed for this step.
Step 6: New starting compound: 2-Oxobutanoate <=> (S)-2-Aceto-2-hydroxybutanoate. Pyruvate + 2-Oxobutanoate <=> (S)-2-Aceto-2-hydroxybutanoate + CO2 (R08648, EC 2.2.1.6). Catalysed by acetolactate synthase I/II/III large subunit: ilvi; acetolactate synthase I/III small subunit: ilvh.
Step 7: (S)-2-Aceto-2-hydroxybutanoate <=> (R)-3-Hydroxy-3-methyl-2-oxopentanoate (R05069, EC 1.1.1.86). Catalysed by ketol-acid reductoisomerase: ilvc.
Step 8: (R)-3-Hydroxy-3-methyl-2-oxopentanoate <=> (R)-2,3-Dihydroxy-3-methylpentanoate. (R)-2,3-Dihydroxy-3-methylpentanoate + NADP+ <=> (R)-3-Hydroxy-3-methyl-2-oxopentanoate + NADPH + H+ (R05068, EC 1.1.1.86). Catalysed by ketol-acid reductoisomerase: ilvc.
Step 9: (R)-2,3-Dihydroxy-3-methylpentanoate <=> (S)-3-Methyl-2-oxopentanoic acid. (R)-2,3-Dihydroxy-3-methylpentanoate <=> (S)-3-Methyl-2-oxopentanoic acid + H2O (R05070, EC 4.2.1.9). Catalysed by dihydroxy-acid dehydratase: ilvd.
Step 10: (S)-3-Methyl-2-oxopentanoic acid <=> L-Isoleucine. Reaction R02199. No gene is listed for this step.

Reaction sequence 7 (genes listed for only part of it):
Step 1: GTP <=> 2,5-Diamino-6-(5-phospho-D-ribosylamino)pyrimidin-4(3H)-one. GTP + 4 H2O <=> Formate + 2,5-Diamino-6-(5-phospho-D-ribosylamino)pyrimidin-4(3H)-one + 2 Orthophosphate (R00425, EC 3.5.4.25). Catalysed by GTP cyclohydrolase II: riba (BUMPG002_CDS00326).
Step 2: 2,5-Diamino-6-(5-phospho-D-ribosylamino)pyrimidin-4(3H)-one <=> 5-Amino-6-(5'-phosphoribosylamino)uracil. 2,5-Diamino-6-(5-phospho-D-ribosylamino)pyrimidin-4(3H)-one + H2O <=> 5-Amino-6-(5'-phosphoribosylamino)uracil + Ammonia (R03459, EC 3.5.4.26). Catalysed by diaminohydroxyphosphoribosylaminopyrimidine deaminase: ribd1 (BUMPG002_CDS00139).
Step 3: 5-Amino-6-(5'-phosphoribosylamino)uracil <=> 5-Amino-6-(5'-phospho-D-ribitylamino)uracil. 5-Amino-6-(5'-phospho-D-ribitylamino)uracil + NADP+ <=> 5-Amino-6-(5'-phosphoribosylamino)uracil + NADPH + H+ (R03458, EC 1.1.1.193). Catalysed by 5-amino-6-(5-phosphoribosylamino)uracil reductase: ribd2 (BUMPG002_CDS00138).
Step 4: 5-Amino-6-(5'-phospho-D-ribitylamino)uracil <=> 5-Amino-6-(1-D-ribitylamino)uracil. Reaction R07280. No gene is listed for this step.
Step 5: New starting compound: D-Ribulose 5-phosphate <=> L-3,4-Dihydroxybutan-2-one 4-phosphate. D-Ribulose 5-phosphate <=> L-3,4-Dihydroxybutan-2-one 4-phosphate + Formate (R07281, EC 4.1.99.12). Catalysed by 3,4-dihydroxy 2-butanone 4-phosphate synthase: ribb (BUMPG002_CDS00532).
Step 6: 5-Amino-6-(1-D-ribitylamino)uracil + L-3,4-Dihydroxybutan-2-one 4-phosphate <=> 6,7-Dimethyl-8-(D-ribityl)lumazine. 5-Amino-6-(1-D-ribitylamino)uracil + L-3,4-Dihydroxybutan-2-one 4-phosphate <=> 6,7-Dimethyl-8-(D-ribityl)lumazine + 2 H2O + Orthophosphate (R04457, EC 2.5.1.78). Catalysed by 6,7-dimethyl-8-ribityllumazine synthase: ribh (BUMPG002_CDS00141).
Step 7: 6,7-Dimethyl-8-(D-ribityl)lumazine <=> Riboflavin. 2 6,7-Dimethyl-8-(D-ribityl)lumazine <=> Riboflavin + 5-Amino-6-(1-D-ribitylamino)uracil (R00066, EC 2.5.1.9). Catalysed by riboflavin synthase: ribe (BUMPG002_CDS00485).
Step 8: Riboflavin <=> FMN. ATP + Riboflavin <=> ADP + FMN (R00549, EC 2.7.1.26). Catalysed by riboflavin kinase / FMN adenylyltransferase: ribf (BUMPG002_CDS00446).
Step 9: FMN <=> FAD. ATP + FMN <=> Diphosphate + FAD (R00161, EC 2.7.7.2). Catalysed by riboflavin kinase / FMN adenylyltransferase: ribf.

Reaction sequence 8 (genes listed for only part of it):
Step 1: D-Glyceraldehyde 3-phosphate + Pyruvate <=> 1-Deoxy-D-xylulose 5-phosphate. Pyruvate + D-Glyceraldehyde 3-phosphate <=> 1-Deoxy-D-xylulose 5-phosphate + CO2 (R05636, EC 2.2.1.7). Catalysed by 1-deoxy-D-xylulose-5-phosphate synthase: dxs (BUMPG002_CDS00136).
Step 2: 1-Deoxy-D-xylulose 5-phosphate <=> 2-C-Methyl-D-erythritol 4-phosphate. 2-C-Methyl-D-erythritol 4-phosphate + NADP+ <=> 1-Deoxy-D-xylulose 5-phosphate + NADPH + H+ (R05688, EC 1.1.1.267). Catalysed by 1-deoxy-D-xylulose-5-phosphate reductoisomerase: dxr (BUMPG002_CDS00360).
Step 3: 2-C-Methyl-D-erythritol 4-phosphate <=> 4-(Cytidine 5'-diphospho)-2-C-methyl-D-erythritol. 2-C-Methyl-D-erythritol 4-phosphate + CTP <=> 4-(Cytidine 5'-diphospho)-2-C-methyl-D-erythritol + Diphosphate (R05633, EC 2.7.7.60). Catalysed by 2-C-methyl-D-erythritol 4-phosphate cytidylyltransferase: ispd (BUMPG002_CDS00179).
Step 4: 4-(Cytidine 5'-diphospho)-2-C-methyl-D-erythritol <=> 2-Phospho-4-(cytidine 5'-diphospho)-2-C-methyl-D-erythritol. 4-(Cytidine 5'-diphospho)-2-C-methyl-D-erythritol + ATP <=> 2-Phospho-4-(cytidine 5'-diphospho)-2-C-methyl-D-erythritol + ADP (R05634, EC 2.7.1.148). Catalysed by 4-diphosphocytidyl-2-C-methyl-D-erythritol kinase: ipk (BUMPG002_CDS00426).
Step 5: 2-Phospho-4-(cytidine 5'-diphospho)-2-C-methyl-D-erythritol <=> 2-C-Methyl-D-erythritol 2,4-cyclodiphosphate. 2-Phospho-4-(cytidine 5'-diphospho)-2-C-methyl-D-erythritol <=> 2-C-Methyl-D-erythritol 2,4-cyclodiphosphate + CMP (R05637, EC 4.6.1.12). Catalysed by 2-C-methyl-D-erythritol 2,4-cyclodiphosphate synthase: ispf (BUMPG002_CDS00180).
Step 6: 2-C-Methyl-D-erythritol 2,4-cyclodiphosphate <=> 1-Hydroxy-2-methyl-2-butenyl 4-diphosphate. 2-C-Methyl-D-erythritol 2,4-cyclodiphosphate + 2 Reduced ferredoxin <=> 1-Hydroxy-2-methyl-2-butenyl 4-diphosphate + H2O + 2 Oxidized ferredoxin (R08689, EC 1.17.7.1). Catalysed by (E)-4-hydroxy-3-methylbut-2-enyl-diphosphate synthase: ispg (BUMPG002_CDS00311). Alternatively: 1-Hydroxy-2-methyl-2-butenyl 4-diphosphate + H2O + Oxidized flavodoxin <=> 2-C-Methyl-D-erythritol 2,4-cyclodiphosphate + Reduced flavodoxin (R10859, EC 1.17.7.3). Catalysed by (E)-4-hydroxy-3-methylbut-2-enyl-diphosphate synthase: ispg.
Step 7: 1-Hydroxy-2-methyl-2-butenyl 4-diphosphate <=> Isopentenyl diphosphate. 1-Hydroxy-2-methyl-2-butenyl 4-diphosphate + 2 Reduced ferredoxin + 2 H+ <=> Isopentenyl diphosphate + 2 Oxidized ferredoxin + H2O (R05884, EC 1.17.7.4). Catalysed by 4-hydroxy-3-methylbut-2-en-1-yl diphosphate reductase: isph (BUMPG002_CDS00449).
Step 8: Isopentenyl diphosphate <=> Dimethylallyl diphosphate. Reaction R01123. No gene is listed for this step.

Reaction sequence 9 (genes listed for only part of it):
Step 1: L-Aspartate <=> 4-Phospho-L-aspartate. Reaction R00480 (thra), as in step 1 of reaction sequence 3.
Step 2: 4-Phospho-L-aspartate <=> L-Aspartate 4-semialdehyde. Reaction R02291 (asd), as in step 2 of reaction sequence 3.
Step 3: L-Aspartate 4-semialdehyde <=> (2S,4S)-4-Hydroxy-2,3,4,5-tetrahydrodipicolinate. L-Aspartate 4-semialdehyde + Pyruvate <=> (2S,4S)-4-Hydroxy-2,3,4,5-tetrahydrodipicolinate + H2O (R10147, EC 4.3.3.7). Catalysed by 4-hydroxy-tetrahydrodipicolinate synthase: dapa (BUMPG002_CDS00500).
Step 4: (2S,4S)-4-Hydroxy-2,3,4,5-tetrahydrodipicolinate <=> 2,3,4,5-Tetrahydrodipicolinate. 2,3,4,5-Tetrahydrodipicolinate + NAD+ + H2O <=> (2S,4S)-4-Hydroxy-2,3,4,5-tetrahydrodipicolinate + NADH + H+ (R04198, EC 1.17.1.8). Catalysed by 4-hydroxy-tetrahydrodipicolinate reductase: dapb (BUMPG002_CDS00450). Alternatively: 2,3,4,5-Tetrahydrodipicolinate + NADP+ + H2O <=> (2S,4S)-4-Hydroxy-2,3,4,5-tetrahydrodipicolinate + NADPH + H+ (R04199, EC 1.17.1.8). Catalysed by 4-hydroxy-tetrahydrodipicolinate reductase: dapb.
Step 5: 2,3,4,5-Tetrahydrodipicolinate <=> LL-2,6-Diaminoheptanedioate. Reaction R07613. No gene is listed for this step.
Step 6: LL-2,6-Diaminoheptanedioate <=> meso-2,6-Diaminoheptanedioate (R02735, EC 5.1.1.7). Catalysed by diaminopimelate epimerase: dapf (BUMPG002_CDS00016).
Step 7: meso-2,6-Diaminoheptanedioate <=> L-Lysine. meso-2,6-Diaminoheptanedioate <=> L-Lysine + CO2 (R00451, EC 4.1.1.20). Catalysed by diaminopimelate decarboxylase: lysa (BUMPG002_CDS00161).

Reaction sequence 10 (genes listed for only part of it):
Step 1: L-Glutamyl-tRNA(Glu) <=> (S)-4-Amino-5-oxopentanoate. Reaction R04109. No gene is listed for this step.
Step 2: (S)-4-Amino-5-oxopentanoate <=> 5-Aminolevulinate. Reaction R02272. No gene is listed for this step.
Step 3: 5-Aminolevulinate <=> Porphobilinogen. Reaction R00036. No gene is listed for this step.
Step 4: Porphobilinogen <=> Hydroxymethylbilane. 4 Porphobilinogen + H2O <=> Hydroxymethylbilane + 4 Ammonia (R00084, EC 2.5.1.61). Catalysed by hydroxymethylbilane synthase: hemc (BUMPG002_CDS00014).
Step 5: Hydroxymethylbilane <=> Uroporphyrinogen III. Hydroxymethylbilane <=> Uroporphyrinogen III + H2O (R03165, EC 4.2.1.75). Catalysed by uroporphyrinogen-III synthase: hemd (BUMPG002_CDS00013).
Step 6: Uroporphyrinogen III <=> Precorrin 2. 2 S-Adenosyl-L-methionine + Uroporphyrinogen III <=> 2 S-Adenosyl-L-homocysteine + Precorrin 2 (R03194, EC 2.1.1.107). Catalysed by uroporphyrin-III C-methyltransferase / precorrin-2 dehydrogenase / sirohydrochlorin ferrochelatase: cysg (BUMPG002_CDS00174).
Step 7: Precorrin 2 <=> Sirohydrochlorin. Precorrin 2 + NAD+ <=> Sirohydrochlorin + NADH + H+ (R03947, EC 1.3.1.76). Catalysed by uroporphyrin-III C-methyltransferase / precorrin-2 dehydrogenase / sirohydrochlorin ferrochelatase: cysg.
Step 8: Sirohydrochlorin <=> Siroheme. Siroheme + 2 H+ <=> Fe2+ + Sirohydrochlorin (R02864, EC 4.99.1.4). Catalysed by uroporphyrin-III C-methyltransferase / precorrin-2 dehydrogenase / sirohydrochlorin ferrochelatase: cysg.

Reaction sequence 11 (genes listed for only part of it):
Step 1: Chorismate <=> Anthranilate. Reaction R00985 or R00986. No gene is listed for this step.
Step 2: Anthranilate <=> N-(5-Phospho-D-ribosyl)anthranilate. N-(5-Phospho-D-ribosyl)anthranilate + Diphosphate <=> Anthranilate + 5-Phospho-alpha-D-ribose 1-diphosphate (R01073, EC 2.4.2.18). Catalysed by anthranilate phosphoribosyltransferase: trpd (BUMPG002_CDS00318).
Step 3: N-(5-Phospho-D-ribosyl)anthranilate <=> 1-(2-Carboxyphenylamino)-1-deoxy-D-ribulose 5-phosphate (R03509, EC 5.3.1.24). Catalysed by indole-3-glycerol phosphate synthase / phosphoribosylanthranilate isomerase: trpc (BUMPG002_CDS00319).

This pathway is Biosynthesis of secondary metabolites - Buchnera aphidicola G002 (Myzus persicae).
KEGG pathway bapg01110
Class: Pathway map
